Valine, leucine and isoleucine degradation in an organism or community that the file does not name
Subsystem of model_spneumoniaeR6 (BioSystemsUM/BioISO), a genome-scale metabolic model of an organism or community that the file does not name. It holds 6 reactions and 3 genes.

1. 2Acetyl-CoA=>CoA+Acetoacetyl-CoA (R00238_C3_cytop), EC 2.3.1.9
   2 Acetyl-CoA → CoA + Acetoacetyl-CoA  (cytoplasmic)
   KEGG R00238

2. Acetyl-CoA+H2O+Acetoacetyl-CoA=>(S)-3-Hydroxy-3-methylglutaryl-CoA+CoA (R01978_C3_cytop), EC 2.3.3.10
   H2O + Acetyl-CoA + Acetoacetyl-CoA → (S)-3-Hydroxy-3-methylglutaryl-CoA + CoA  (cytoplasmic)
   Genes: mvaS
   KEGG R01978

3. (S)-3-Methyl-2-oxopentanoicacid+L-Glutamate=>L-Isoleucine+2-Oxoglutarate (R02199_C3_cytop), EC 2.6.1.42
   (S)-3-Methyl-2-oxopentanoic acid + L-Glutamate → 2-Oxoglutarate + L-Isoleucine  (cytoplasmic)
   Genes: ilvE
   KEGG R02199

4. 4-Methyl-2-oxopentanoate+L-Glutamate=>L-Leucine+2-Oxoglutarate (R01090_C3_cytop), EC 2.6.1.42, 2.6.1.6
   4-Methyl-2-oxopentanoate + L-Glutamate → 2-Oxoglutarate + L-Leucine  (cytoplasmic)
   Genes: ilvE
   KEGG R01090

5. 3-Methyl-2-oxobutanoicacid+L-Glutamate=>L-Valine+2-Oxoglutarate (R01214_C3_cytop), EC 2.6.1.42, 2.6.1.6
   3-Methyl-2-oxobutanoic acid + L-Glutamate → L-Valine + 2-Oxoglutarate  (cytoplasmic)
   Genes: ilvE
   KEGG R01214

6. EnzymeN6-(dihydrolipoyl)lysine+NAD+<=>EnzymeN6-(lipoyl)lysine+NADH+H+ (R07618_C3_cytop), EC 1.8.1.4
   Enzyme N6-(dihydrolipoyl)lysine + NAD+ ⇌ NADH + H+ + Enzyme N6-(lipoyl)lysine  (cytoplasmic)
   Genes: acoL
   KEGG R07618